MetaCyc:methylglyoxal degradation VIII in an organism or community that the file does not name
Subsystem of Model Exported from COBRA Toolbox (emilpaulitz/PCM), a genome-scale metabolic model of an organism or community that the file does not name. It holds 6 reactions and 3 genes.

- H2O, water + (R)-S-Lactoylglutathione → Glutathione + 2 H+, proton + (R)-Lactate in the chloroplast. (R)-S-Lactoylglutathione hydrolase, encoded by ATws_4_1G15050.
- Glutathione + 2 H+, proton + (R)-Lactate → H2O, water + (R)-S-Lactoylglutathione in the chloroplast. (R)-S-Lactoylglutathione hydrolase (reversible), encoded by ATws_4_1G15050.
- H2O, water + (R)-S-Lactoylglutathione → Glutathione + 2 H+, proton + (R)-Lactate in the chloroplast. (R)-S-Lactoylglutathione hydrolase, encoded by ATws_4_2G30170.
- Glutathione + 2 H+, proton + (R)-Lactate → H2O, water + (R)-S-Lactoylglutathione in the chloroplast. (R)-S-Lactoylglutathione hydrolase (reversible), encoded by ATws_4_2G30170.
- (R)-S-Lactoylglutathione → Glutathione + H+, proton + Methylglyoxal in the chloroplast. (R)-S-Lactoylglutathione methylglyoxal-lyase (isomerizing), encoded by ATws_4_1G60320.
- Glutathione + H+, proton + Methylglyoxal → (R)-S-Lactoylglutathione in the chloroplast. (R)-S-Lactoylglutathione methylglyoxal-lyase (isomerizing) (reversible), encoded by ATws_4_1G60320.

Genes: ATws_4_1G15050, ATws_4_2G30170, ATws_4_1G60320